Glycine, serine, alanine, and threonine metabolism in Carnobacterium maltaromaticum LMA28
Subsystem of AGORA2 Carnobacterium maltaromaticum LMA28, a genome-scale metabolic model of Carnobacterium maltaromaticum LMA28, version 2.01. It holds 13 reactions and 13 genes.

1. aspartate kinase, irreversible (ASPKi)
   L-aspartate + ATP → 4-Phospho-L-aspartate + ADP  (cytosol)
   Genes: BN424_RS03130 or BN424_RS11295

2. aspartate-semialdehyde dehydrogenase (ASAD), EC 1.2.1.11
   L-Aspartate 4-semialdehyde + NADP+ + phosphate ⇌ 4-Phospho-L-aspartate + H+ + NADPH  (cytosol)
   Genes: BN424_RS06555
   MetaNetX MNXR832

3. glycine cleavage complex (GCCb), EC 2.1.2.10
   S-Aminomethyldihydrolipoylprotein + 5,6,7,8-Tetrahydrofolate → Dihydrolipolprotein + 5,10-Methylenetetrahydrofolate + Ammonium  (cytosol)
   Genes: unknown gene and BN424_RS04405
   MetaNetX MNXR82977

4. glycine-cleavage complex (GCCc), EC 1.8.1.4
   Dihydrolipolprotein + NAD+ → H+ + Lipoylprotein + NADH  (cytosol)
   Genes: (BN424_RS04405 and unknown genes and BN424_RS04405 and unknown gene)
   MetaNetX MNXR2572

5. Glycine Hydroxymethyltransferase, Reversible (GHMT2r), EC 2.1.2.1
   L-serine + 5,6,7,8-Tetrahydrofolate ⇌ Glycine + H2O + 5,10-Methylenetetrahydrofolate  (cytosol)
   Genes: BN424_RS03640
   Rhea 15484; KEGG R00945; MetaNetX MNXR100142

6. homoserine dehydrogenase (NADH) (HSDx), EC 1.1.1.3
   L-homoserine + NAD+ ⇌ L-Aspartate 4-semialdehyde + H+ + NADH  (cytosol)
   Genes: BN424_RS11340
   MetaNetX MNXR3044

7. homoserine dehydrogenase (NADPH) (HSDy), EC 1.1.1.3
   L-homoserine + NADP+ ⇌ L-Aspartate 4-semialdehyde + H+ + NADPH  (cytosol)
   Genes: BN424_RS11340
   MetaNetX MNXR3045

8. homoserine kinase (HSK), EC 2.7.1.39
   ATP + L-homoserine → ADP + H+ + O-phosphonato-L-homoserine(2-)  (cytosol)
   Genes: BN424_RS11335
   Rhea 13988; KEGG R01771; MetaNetX MNXR100737

9. Threonine Synthase (THRS), EC 4.2.3.1
   H2O + O-phosphonato-L-homoserine(2-) → phosphate + L-threonine  (cytosol)
   Genes: BN424_RS01345
   KEGG R01466; MetaNetX MNXR104846

10. L-Threonine Deaminase (THRD_L), EC 4.3.1.19
   L-threonine → 2-Oxobutanoate + Ammonium  (cytosol)
   Genes: BN424_RS16990
   KEGG R00996; MetaNetX MNXR104714

11. 3-Phospho-D-glycerateNAD+ 2-oxidoreductase (PGCDr), EC 1.1.1.95
   3-Phospho-D-glycerate + NAD+ ⇌ 3-phosphonatooxypyruvate(3-) + H+ + NADH  (cytosol)
   Genes: BN424_RS02370 or BN424_RS04045
   MetaNetX MNXR4184

12. Phosphoserine Phosphatase (L-Serine) (PSP_L), EC 3.1.3.3
   H2O + O-Phospho-L-serine → phosphate + L-serine  (cytosol)
   Genes: BN424_RS01000
   Rhea 21211; KEGG R00582; MetaNetX MNXR103260

13. serine-pyruvate aminotransferase (SPTc), EC 2.6.1.51
   Pyruvate + L-serine ⇌ L-alanine + 3-hydroxypyruvate  (cytosol)
   Genes: BN424_RS08055 and BN424_RS08055
   KEGG R00585; MetaNetX MNXR104504